beta-alanine biosynthesis II in an organism or community that the file does not name
Subsystem of C_acetobutylicum (DriesClose/Validation-PaRMMoSaHN), a genome-scale metabolic model of an organism or community that the file does not name. It holds 16 reactions and 3 genes.

- ATP + CoA + Propionate → PPi + H+ + AMP + Propionyl-CoA in the cytosol. Propanoate:CoA ligase (AMP-forming) (EC 6.2.1.17), no gene assigned.
- Crotonyl-CoA + FADH2 → H+ + FAD + Butyryl-CoA in the cytosol. Butanoyl-CoA:oxygen 2-oxidoreductase (EC 1.3.8.1), encoded by BCPNCO_13900.
- ATP + Propionate → PPi + Propionyladenylate in the cytosol. ATP:propanoate adenylyltransferase (EC 6.2.1.17), no gene assigned.
- CoA + Propionyladenylate → H+ + AMP + Propionyl-CoA in the cytosol. Propionyladenylate:CoA propionyltransferase (EC 6.2.1.17), no gene assigned.
- O2 + 2 Isobutyryl-CoA → 2 H2O + 2 Methacrylyl-CoA in the cytosol. 2-Methylpropanoyl-CoA:oxygen 2,3-oxidoreductase (EC 1.3.8.1), encoded by BCPNCO_13900.
- 3-Hydroxypropanoyl-CoA ⇌ H2O + Acrylyl-CoA in the cytosol. 3-Hydroxypropionyl-CoA hydro-lyase (EC 4.2.1.116), encoded by BCPNCO_13905.
- H2O + 3-Hydroxypropanoyl-CoA → 2 H+ + CoA + Hydracrylic acid in the cytosol. rxn02260 (EC 3.1.2.4), encoded by BCPNCO_13905.
- NAD + Hydracrylic acid ⇌ H+ + NADH + 3-Oxopropanoate in the cytosol. 3-hydroxypropanoate:NAD+ oxidoreductase (EC 1.1.1.59), no gene assigned.
- L-Alanine + 3-Oxopropanoate ⇌ Pyruvate + beta-Alanine in the cytosol. L-Alanine:3-oxopropanoate aminotransferase (EC 2.6.1.18), encoded by BCPNCO_07120.
- L-Alanine + 3-Oxo-2-methylpropanoate ⇌ Pyruvate + L-3-Amino-isobutyrate in the cytosol. L-Alanine:3-oxopropanoate aminotransferase (EC 2.6.1.18), encoded by BCPNCO_07120.
- H2O + 3-Hydroxypropanoyl-CoA → 2 H+ + CoA + Hydracrylic acid in the cytosol. rxn02261 (EC 3.1.2.4), encoded by BCPNCO_13905.
- O2 + 2 2-Methylbutyryl-CoA → 2 H2O + 2 Tiglyl-CoA in the cytosol. (S)-2-methylbutanoyl-CoA:oxygen 2,3-oxidoreductase (EC 1.3.8.1), encoded by BCPNCO_13900.
- H2O + 3-Hydroxyisobutyryl-CoA → 2 H+ + CoA + 3-Hydroxyisobutyrate in the cytosol. 3-Hydroxy-2-methylpropanoyl-CoA hydrolase (EC 3.1.2.4), encoded by BCPNCO_13905.
- H+ + FAD + Hexanoyl-CoA ⇌ FADH2 + (2E)-Hexenoyl-CoA in the cytosol. Hexanoyl-CoA:(acceptor) 2,3-oxidoreductase (EC 1.3.8.1), encoded by BCPNCO_13900.
- H2O + (S)-3-Hydroxyisobutyryl-CoA → H+ + CoA + 3-Hydroxyisobutyrate in the cytosol. (S)-3-Hydroxyisobutyryl-CoA hydrolase (EC 3.1.2.4), encoded by BCPNCO_13905.
- H2O + 3-Hydroxyisobutyryl-CoA → 2 H+ + CoA + (2R)-3-hydroxy-2-methylpropanoate in the cytosol. 3-Hydroxy-2-methylpropanoyl-CoA hydrolase (EC 3.1.2.4), encoded by BCPNCO_13905.

Genes: BCPNCO_07120, BCPNCO_13900, BCPNCO_13905